glucose and glucose-1-phosphate degradation in an organism or community that the file does not name
Subsystem of SGB_006 (petemeng/metagenomics-best-practices), a genome-scale metabolic model of an organism or community that the file does not name. It holds 42 reactions and 3 genes.

reaction | equation | compartment | EC | gene rule | PMID
rxn00216_c0: ATP:D-glucose 6-phosphotransferase | D-Glucose + ATP → H+ + ADP + D-glucose-6-phosphate | cytosol | 2.7.1.1, 2.7.1.2 | - | -
rxn00704_c0: alpha-D-Glucose 1-phosphate 1,6-phosphomutase | Glucose-1-phosphate ⇌ D-glucose-6-phosphate | cytosol | 5.4.2.2 | SGB_006__k141_12393_5 or SGB_006__k141_52449_5 | -
rxn00518_c0: ITP:D-glucose 6-phosphotransferase | D-Glucose + ITP → H+ + D-glucose-6-phosphate + IDP | cytosol | 2.7.1.1, 2.7.1.2 | - | -
rxn00547_c0: ATP:D-fructose 6-phosphotransferase | ATP + D-Fructose → H+ + ADP + D-fructose-6-phosphate | cytosol | 2.7.1.4 | - | -
rxn00635_c0: ITP:D-fructose 6-phosphotransferase | ITP + D-Fructose → H+ + IDP + D-fructose-6-phosphate | cytosol | 2.7.1.1, 2.7.1.2 | - | -
rxn00778_c0: D-Ribose 1,5-phosphomutase | Ribose 1-phosphate ⇌ ribose-5-phosphate | cytosol | 5.4.2.7 | SGB_006__k141_12393_5 or SGB_006__k141_27611_5 or SGB_006__k141_52449_5 | -
rxn00841_c0: dATP:D-glucose 6-phosphotransferase | D-Glucose + dATP → H+ + D-glucose-6-phosphate + dADP | cytosol | 2.7.1.1, 2.7.1.2 | - | -
rxn00842_c0: dATP:D-fructose 6-phosphotransferase | D-Fructose + dATP → H+ + D-fructose-6-phosphate + dADP | cytosol | 2.7.1.1, 2.7.1.2 | - | -
rxn00975_c0: ATP:D-mannose 6-phosphotransferase | ATP + D-Mannose → H+ + ADP + D-mannose-6-phosphate | cytosol | 2.7.1.7 | - | -
rxn00976_c0: ITP:D-mannose 6-phosphotransferase | ITP + D-Mannose → H+ + IDP + D-mannose-6-phosphate | cytosol | 2.7.1.1, 2.7.1.2 | - | -
rxn00978_c0: dATP:D-mannose 6-phosphotransferase | dATP + D-Mannose → H+ + dADP + D-mannose-6-phosphate | cytosol | 2.7.1.1, 2.7.1.2 | - | -
rxn01169_c0: ATP:beta-D-glucose 6-phosphotransferase | beta-D-Glucose + ATP → H+ + ADP + beta-D-Glucose 6-phosphate | cytosol | 2.7.1.1, 2.7.1.2 | - | -
rxn12204_c0: alpha-D-glucose 1,6-phosphomutase | Glucose-1-phosphate ⇌ beta-D-Glucose 6-phosphate | cytosol | 5.4.2.2 | SGB_006__k141_12393_5 or SGB_006__k141_52449_5 | -
rxn01439_c0: ATP:D-glucosamine 6-phosphotransferase | ATP + GLUM → H+ + ADP + D-Glucosamine phosphate | cytosol | 2.7.1.1, 2.7.1.2 | - | -
rxn01442_c0: ITP:D-glucosamine 6-phosphotransferase | ITP + GLUM → H+ + IDP + D-Glucosamine phosphate | cytosol | 2.7.1.1, 2.7.1.2 | - | -
rxn01443_c0: dATP:D-glucosamine 6-phosphotransferase | dATP + GLUM → H+ + D-Glucosamine phosphate + dADP | cytosol | 2.7.1.1, 2.7.1.2 | - | -
rxn02042_c0: ATP:D-hexose 6-phosphotransferase | ATP + D-Hexose → ADP + D-Hexose 6-phosphate | cytosol | 2.7.1.1, 2.7.1.2 | - | -
rxn02043_c0: ITP:D-hexose 6-phosphotransferase | ITP + D-Hexose → IDP + D-Hexose 6-phosphate | cytosol | 2.7.1.1, 2.7.1.2 | - | -
rxn02044_c0: dATP:D-hexose 6-phosphotransferase | dATP + D-Hexose → dADP + D-Hexose 6-phosphate | cytosol | 2.7.1.1, 2.7.1.2 | - | -
rxn02057_c0: ATP:D-hexose 6-phosphotransferase | ATP + Sorbitol → H+ + ADP + Sorbitol 6-phosphate | cytosol | 2.7.1.1, 2.7.1.2 | - | -
rxn02059_c0: ITP:D-hexose 6-phosphotransferase | ITP + Sorbitol → H+ + IDP + Sorbitol 6-phosphate | cytosol | 2.7.1.1, 2.7.1.2 | - | -
rxn02060_c0: dATP:D-hexose 6-phosphotransferase | dATP + Sorbitol → H+ + dADP + Sorbitol 6-phosphate | cytosol | 2.7.1.1, 2.7.1.2 | - | -
rxn02379_c0: alpha-D-Hexose 1-phosphate 1,6-phosphomutase | alpha-D-Hexose 1-phosphate ⇌ alpha-D-Hexose 6-phosphate | cytosol | 5.4.2.2 | SGB_006__k141_12393_5 or SGB_006__k141_52449_5 | -
rxn15058_c0: ITP:D-glucose 6-phosphotransferase | ITP + ALPHA-D-GLUCOSE → H+ + IDP + 6-O-phosphonato-alpha-D-glucopyranose | cytosol | 2.7.1.1, 2.7.1.2 | - | -
rxn15059_c0: ITP:D-glucose 6-phosphotransferase | beta-D-Glucose + ITP → H+ + IDP + beta-D-Glucose 6-phosphate | cytosol | 2.7.1.1, 2.7.1.2 | - | -
rxn15081_c0: ATP:D-fructose 6-phosphotransferase | ATP + D-Fructose → H+ + ADP + 6-O-phosphonato-beta-D-fructofuranose | cytosol | 2.7.1.4 | - | -
rxn15084_c0: ITP:D-fructose 6-phosphotransferase | ITP + D-Fructose → H+ + IDP + 6-O-phosphonato-beta-D-fructofuranose | cytosol | 2.7.1.1, 2.7.1.2 | - | -
rxn15115_c0: D-Ribose 1,5-phosphomutase | Ribose 1-phosphate ⇌ alpha-D-Ribose 5-phosphate | cytosol | 5.4.2.7 | SGB_006__k141_12393_5 or SGB_006__k141_27611_5 or SGB_006__k141_52449_5 | -
rxn15148_c0: dATP:D-glucose 6-phosphotransferase | dATP + ALPHA-D-GLUCOSE → H+ + dADP + 6-O-phosphonato-alpha-D-glucopyranose | cytosol | 2.7.1.1, 2.7.1.2 | - | -
rxn15149_c0: dATP:D-glucose 6-phosphotransferase | beta-D-Glucose + dATP → H+ + dADP + beta-D-Glucose 6-phosphate | cytosol | 2.7.1.1, 2.7.1.2 | - | -
rxn15150_c0: dATP:D-fructose 6-phosphotransferase | D-Fructose + dATP → H+ + dADP + 6-O-phosphonato-beta-D-fructofuranose | cytosol | 2.7.1.1, 2.7.1.2 | - | -
rxn15173_c0: ATP:D-mannose 6-phosphotransferase | ATP + ALPHA-D-MANNOSE → H+ + ADP + D-mannose-6-phosphate | cytosol | 2.7.1.1, 2.7.1.2 | - | -
rxn15174_c0: ATP:D-mannose 6-phosphotransferase | ATP + beta-D-Mannose → H+ + ADP + D-mannose-6-phosphate | cytosol | 2.7.1.1, 2.7.1.2 | - | -
rxn15175_c0: ITP:D-mannose 6-phosphotransferase | ITP + ALPHA-D-MANNOSE → H+ + IDP + D-mannose-6-phosphate | cytosol | 2.7.1.1, 2.7.1.2 | - | -
rxn15176_c0: ITP:D-mannose 6-phosphotransferase | ITP + beta-D-Mannose → H+ + IDP + D-mannose-6-phosphate | cytosol | 2.7.1.1, 2.7.1.2 | - | -
rxn15180_c0: dATP:D-mannose 6-phosphotransferase | dATP + ALPHA-D-MANNOSE → H+ + dADP + D-mannose-6-phosphate | cytosol | 2.7.1.1, 2.7.1.2 | - | -
rxn15181_c0: dATP:D-mannose 6-phosphotransferase | dATP + beta-D-Mannose → H+ + dADP + D-mannose-6-phosphate | cytosol | 2.7.1.1, 2.7.1.2 | - | -
rxn15249_c0: ATP:alpha-D-glucose 6-phosphotransferase | ATP + ALPHA-D-GLUCOSE → H+ + ADP + 6-O-phosphonato-alpha-D-glucopyranose | cytosol | 2.7.1.1, 2.7.1.2 | - | -
rxn15284_c0: ATP:D-glucosamine 6-phosphotransferase | ATP + beta-D-Glucosamine → H+ + ADP + D-Glucosamine phosphate | cytosol | 2.7.1.1, 2.7.1.2 | - | -
rxn15287_c0: ITP:D-glucosamine 6-phosphotransferase | ITP + beta-D-Glucosamine → H+ + IDP + D-Glucosamine phosphate | cytosol | 2.7.1.1, 2.7.1.2 | - | -
rxn15288_c0: dATP:D-glucosamine 6-phosphotransferase | dATP + beta-D-Glucosamine → H+ + D-Glucosamine phosphate + dADP | cytosol | 2.7.1.1, 2.7.1.2 | - | -
rxn15435_c0: ATP:D-fructose 6-phosphotransferase | ATP + FRUCTOSE → H+ + ADP + 6-O-phosphonato-beta-D-fructofuranose | cytosol | 2.7.1.4 | - | -

Genes: SGB_006__k141_12393_5, SGB_006__k141_52449_5, SGB_006__k141_27611_5